One subsystem of EMBL GEMs Fenollaria timonensis GD5, a genome-scale metabolic model of Fenollaria timonensis GD5: 4 reactions and 6 genes.
The model file names no subsystems; reactions are grouped by the subsystem or pathway that their identifiers have in BiGG, VMH, KEGG or MetaCyc, so a group may be only a fragment of its pathway.

- L-Serine + 5,6,7,8-Tetrahydrofolate <-> Glycine + H2O + 5,10-Methylenetetrahydrofolate in the cytosol. Glycine hydroxymethyltransferase, reversible (EC 2.1.2.1), encoded by WP_058260576.1.
- Acetyl-CoA + Glycine <-> L-2-Amino-3-oxobutanoate + CoA in the cytosol. Glycine C-acetyltransferase (EC 2.3.1.37), encoded by WP_082244105.1.
- D-Serine -> Ammonium + Pyruvate in the cytosol. D-serine deaminase (EC 4.3.1.18), encoded by WP_058259458.1.
- L-Serine -> Ammonium + Pyruvate in the cytosol. L-serine deaminase (EC 4.3.1.19), encoded by WP_058259993.1 or (WP_058260496.1 and WP_058260497.1).

Genes: WP_058260576.1, WP_082244105.1, WP_058259458.1, WP_058259993.1, WP_058260496.1, WP_058260497.1

Subsystem: Glycine and Serine Metabolism